Ether lipid metabolism - Pseudomonas aeruginosa PA1
KEGG pathway paep00565
Organism: Pseudomonas aeruginosa PA1 (Prokaryotes > Bacteria > other Gammaproteobacteria > Pseudomonas)
The steps and any description are KEGG's general ones. This genome's genes are matched to them by orthology.
Class: Metabolism > Lipid metabolism

Reactions:
- O-1-Alk-1-enyl-2-acyl-sn-glycero-3-phosphoethanolamine => 1-Alkenyl-2-acylglycerol. O-1-Alk-1-enyl-2-acyl-sn-glycero-3-phosphoethanolamine + H2O <=> 1-Alkenyl-2-acylglycerol + Ethanolamine phosphate (R07381, EC 3.1.4.3). Catalysed by phospholipase C: PA1S_08750, PA1S_22225.
- Acylglycerone phosphate => O-Alkylglycerone phosphate. Acylglycerone phosphate + Long-chain alcohol <=> O-Alkylglycerone phosphate + Long-chain acid anion (R04311, EC 2.5.1.26). Catalysed by alkyldihydroxyacetonephosphate synthase: PA1S_10260.
